One subsystem of iJN678_Published (opencobra/cobratoolbox), a genome-scale metabolic model of Synechocystis sp. PCC 6803: 6 reactions and 7 genes.

1. fumarase, EC 4.2.1.2
   H2O + Fumarate <=> L-Malate  (cytosol)
   Genes: slr0018

2. malate dehydrogenase, EC 1.1.1.37
   Nicotinamide adenine dinucleotide + L-Malate <=> H+ + Nicotinamide adenine dinucleotide - reduced + Oxaloacetate  (cytosol)
   Genes: sll0891

3. citrate synthase, EC 2.3.3.1
   H2O + Acetyl-CoA + Oxaloacetate => H+ + Coenzyme A + Citrate  (cytosol)
   Genes: sll0401

4. aconitase, EC 4.2.1.3
   Citrate <=> Isocitrate  (cytosol)
   Genes: slr0665

5. isocitrate dehydrogenase (NADP), EC 1.1.1.42
   Nicotinamide adenine dinucleotide phosphate + Isocitrate => CO2 + Nicotinamide adenine dinucleotide phosphate - reduced + 2-Oxoglutarate  (cytosol)
   Genes: slr1289
   Note: The icd gene seems to be essential for Synechocystis growth since attempts to generate a completely segregated icd mutant were unsuccessful.

6. succinyl-CoA synthetase (ADP-forming), EC 6.2.1.5
   ATP + Coenzyme A + Succinate <=> ADP + Phosphate + Succinyl-CoA  (cytosol)
   Genes: sll1023 and sll1557

Subsystem: Citrate cycle (TCA cycle)